pyrimidine deoxyribonucleotides de novo biosynthesis IV in an organism or community that the file does not name
Subsystem of 378_genome (pavan-kumar-s/community_modelling), a genome-scale metabolic model of an organism or community that the file does not name. It holds 35 reactions and 23 genes.

1. ATP phosphohydrolase (protein-secreting), EC 7.6.2.2, 3.6.3.44
   H2O + ATP => H+ + ADP + Phosphate  (cytosol)
   Genes: (NODE_1_626098_627843 or NODE_4_107626_106124) and NODE_1_565489_563963 and NODE_1_334887_333607 and (NODE_1_627863_629176 or NODE_4_112250_110745) and (NODE_1_189017_190075 or NODE_4_106073_105225) and NODE_1_629191_629769 and NODE_1_624624_625211 and (NODE_1_658238_661069 or NODE_3_891968_889176) and NODE_1_2500518_2501261 and (NODE_1_2154787_2152961 or NODE_1_1754263_1753085 or NODE_1_1065378_1066868 or NODE_2_192741_191950 or NODE_2_969866_972028 or NODE_2_657953_660127 or NODE_2_316095_314647 or NODE_3_379641_377452)

2. ATP:2'-deoxy-5-hydroxymethylcytidine-5'-diphosphate phosphotransferase, EC 2.7.4.6
   ATP + 2'-Deoxy-5-hydroxymethylcytidine-5'-diphosphate <=> ADP + 2'-Deoxy-5-hydroxymethylcytidine-5'-triphosphate  (cytosol)
   Genes: NODE_1_1459356_1459814

3. ATP:UDP phosphotransferase, EC 2.7.4.6
   ATP + UDP <=> ADP + UTP  (cytosol)
   Genes: NODE_1_1459356_1459814

4. UTP phosphohydrolase, EC 3.6.1.15
   H2O + UTP => H+ + Phosphate + UDP  (cytosol)

5. ATP:GDP phosphotransferase, EC 2.7.4.6
   ATP + GDP <=> ADP + GTP  (cytosol)
   Genes: NODE_1_1459356_1459814

6. GTP phosphohydrolase (vesicle-releasing), EC 3.6.1.15
   H2O + GTP => H+ + Phosphate + GDP  (cytosol)

7. Thiamin diphosphate phosphohydrolase, EC 3.6.1.15
   H2O + TPP => 2 H+ + Phosphate + Thiamine phosphate  (cytosol)

8. ATP:dUMP phosphotransferase, EC 2.7.4.12, 2.7.4.13, 2.7.4.9
   H+ + ATP + dUMP <=> ADP + dUDP  (cytosol)

9. ATP:dUDP phosphotransferase, EC 2.7.4.6
   ATP + dUDP <=> ADP + dUTP  (cytosol)
   Genes: NODE_1_1459356_1459814

10. dUTP nucleotidohydrolase, EC 3.6.1.15
   H2O + dUTP => H+ + Phosphate + dUDP  (cytosol)

11. 5,10-Methylenetetrahydrofolate:dUMP C-methyltransferase, EC 2.1.1.45
   5-10-Methylenetetrahydrofolate + dUMP => Dihydrofolate + dTMP  (cytosol)
   Genes: NODE_3_285885_286676

12. ATP:dTMP phosphotransferase, EC 2.7.4.12, 2.7.4.13, 2.7.4.9
   H+ + ATP + dTMP <=> ADP + dTDP  (cytosol)

13. ATP:dTDP phosphotransferase, EC 2.7.4.6
   ATP + dTDP <=> ADP + TTP  (cytosol)
   Genes: NODE_1_1459356_1459814

14. NUCLEOSIDE-TRIPHOSPHATASE-RXN, EC 3.6.1.15
   H2O + TTP => H+ + Phosphate + dTDP  (cytosol)

15. TMDSf, EC 2.1.1.45
   5-10-Methylenetetrahydrofolate + dUMP + FMNH2 <=> H+ + FMN + Tetrahydrofolate + dTMP  (cytosol)
   Genes: NODE_3_285885_286676

16. nucleoside-triphosphatase (XTP), EC 3.6.1.15
   H2O + XTP => H+ + Phosphate + XDP  (cytosol)

17. ATP:nucleoside-diphosphate phosphotransferase, EC 2.7.4.6
   ATP + NDP <=> ADP + NTP  (cytosol)
   Genes: NODE_1_1459356_1459814

18. NTP phosphohydrolase, EC 3.6.1.15
   H2O + NTP => H+ + Phosphate + NDP  (cytosol)

19. CTP phosphohydrolase, EC 3.6.1.15
   H2O + CTP => H+ + Phosphate + CDP  (cytosol)

20. ATP:CDP phosphotransferase, EC 2.7.4.6
   ATP + CDP <=> ADP + CTP  (cytosol)
   Genes: NODE_1_1459356_1459814

21. 2'-Deoxycytidine diphosphate:oxidized-thioredoxin 2'-oxidoreductase, EC 1.17.4.1
   CDP + trdrd => H2O + dCDP + trdox  (cytosol)

22. ATP:dCDP phosphotransferase, EC 2.7.4.6
   ATP + dCDP <=> ADP + dCTP  (cytosol)
   Genes: NODE_1_1459356_1459814

23. nucleoside triphosphate phosphohydrolase, EC 3.6.1.15
   H2O + dCTP => H+ + Phosphate + dCDP  (cytosol)

24. 2'-Deoxyribonucleoside diphosphate:oxidized-thioredoxin 2'-oxidoreductase, EC 1.17.4.1
   H2O + trdox + 2'-Deoxyribonucleoside diphosphate <=> trdrd + Ribonucleoside diphosphate  (cytosol)

25. 2'-Deoxyadenosine 5'-diphosphate:oxidized-thioredoxin 2'-oxidoreductase, EC 1.17.4.1
   ADP + trdrd => H2O + dADP + trdox  (cytosol)

26. ATP:dADP phosphotransferase, EC 2.7.4.6
   ATP + dADP <=> ADP + dATP  (cytosol)
   Genes: NODE_1_1459356_1459814

27. nucleoside triphosphate phosphohydrolase, EC 3.6.1.15
   H2O + dATP => H+ + Phosphate + dADP  (cytosol)

28. 2'-Deoxyguanosine 5'-diphosphate:oxidized-thioredoxin 2'-oxidoreductase, EC 1.17.4.1
   GDP + trdrd => H2O + dGDP + trdox  (cytosol)

29. ATP:dGDP phosphotransferase, EC 2.7.4.6
   ATP + dGDP <=> ADP + dGTP  (cytosol)
   Genes: NODE_1_1459356_1459814

30. nucleoside triphosphate phosphohydrolase, EC 3.6.1.15
   H2O + dGTP => H+ + Phosphate + dGDP  (cytosol)

31. 2'-Deoxyuridine 5'-diphosphate:oxidized-thioredoxin 2'-oxidoreductase, EC 1.17.4.1
   UDP + trdrd => H2O + dUDP + trdox  (cytosol)

32. ITP phosphohydrolase, EC 3.6.1.15
   H2O + ITP => H+ + Phosphate + IDP  (cytosol)

33. ATP:IDP phosphotransferase, EC 2.7.4.6
   ATP + IDP <=> ADP + ITP  (cytosol)
   Genes: NODE_1_1459356_1459814

34. ATP:dIDP phosphotransferase, EC 2.7.4.6
   ATP + dIDP <=> ADP + dITP  (cytosol)
   Genes: NODE_1_1459356_1459814

35. nucleoside-triphosphatase (dITP), EC 3.6.1.15
   H2O + dITP => H+ + Phosphate + dIDP  (cytosol)

Genes: NODE_1_626098_627843, NODE_4_107626_106124, NODE_1_565489_563963, NODE_1_334887_333607, NODE_1_627863_629176, NODE_4_112250_110745, NODE_1_189017_190075, NODE_4_106073_105225, NODE_1_629191_629769, NODE_1_624624_625211, NODE_1_658238_661069, NODE_3_891968_889176, NODE_1_2500518_2501261, NODE_1_2154787_2152961, NODE_1_1754263_1753085, NODE_1_1065378_1066868, NODE_2_192741_191950, NODE_2_969866_972028, NODE_2_657953_660127, NODE_2_316095_314647, NODE_3_379641_377452, NODE_1_1459356_1459814, NODE_3_285885_286676